Cardiolipin Biosynthesis CL(i-12:0/i-15:0/17:0/a-21:0) (PW536066)

Organism: Mus musculus
Category: Metabolic
Propagated by homology from PW412398

Summary
Cardiolipin (CL) is an important component of the inner mitochondrial membrane where it constitutes about 20% of the total lipid composition. It is essential for the optimal function of numerous enzymes that are involved in mitochondrial energy metabolism (Wikipedia). Cardiolipin biosynthesis occurs mainly in the mitochondria, but there also exists an alternative synthesis route for CDP-diacylglycerol that takes place in the endoplasmic reticulum. This second route may supplement this pathway. All membrane-localized enzymes are coloured dark green in the image. First, dihydroxyacetone phosphate (or glycerone phosphate) from glycolysis is used by the cytosolic enzyme glycerol-3-phosphate dehydrogenase [NAD(+)] to synthesize sn-glycerol 3-phosphate. Second, the mitochondrial outer membrane enzyme glycerol-3-phosphate acyltransferase esterifies an acyl-group to the sn-1 position of sn-glycerol 3-phosphate to form 1-acyl-sn-glycerol 3-phosphate (lysophosphatidic acid or LPA). Third, the enzyme 1-acyl-sn-glycerol-3-phosphate acyltransferase converts LPA into phosphatidic acid (PA or 1,2-diacyl-sn-glycerol 3-phosphate) by esterifying an acyl-group to the sn-2 position of the glycerol backbone. PA is then transferred to the inner mitochondrial membrane to continue cardiolipin synthesis. Fourth, magnesium-dependent phosphatidate cytidylyltransferase catalyzes the conversion of PA into CDP-diacylglycerol. Fifth, CDP-diacylglycerol--glycerol-3-phosphate 3-phosphatidyltransferase synthesizes phosphatidylglycerophosphate (PGP). Sixth, phosphatidylglycerophosphatase and protein-tyrosine phosphatase dephosphorylates PGP to form phosphatidylglycerol (PG). Last, cardiolipin synthase catalyzes the synthesis of cardiolipin by transferring a phosphatidyl group from a second CDP-diacylglycerol to PG. It requires a divalent metal cation cofactor.

Reactions among these elements
1. Dihydroxyacetone phosphate + NADH => Glycerol 3-phosphate + NAD; catalysed by Glycerol-3-phosphate dehydrogenase [NAD(+)], cytoplasmic (Gpd1)
2. Isododecanoyl-CoA + Glycerol 3-phosphate => Coenzyme A + LysoPA(i-12:0/0:0); catalysed by Glycerol-3-phosphate acyltransferase
3. LysoPA(i-12:0/0:0) + Isopentadecanoyl-CoA => PA(i-12:0/i-15:0) + Coenzyme A; catalysed by 1-Acyl-sn-glycerol-3-phosphate acyltransferase epsilon
4. Cytidine triphosphate + PA(i-12:0/i-15:0) => Pyrophosphate + CDP-DG(i-12:0/i-15:0); catalysed by Phosphatidate cytidylyltransferase 2
5. CDP-DG(i-12:0/i-15:0) + Glycerol 3-phosphate => PGP(i-12:0/i-15:0) + Cytidine monophosphate; catalysed by CDP-diacylglycerol--glycerol-3-phosphate 3-phosphatidyltransferase, mitochondrial

Proteins
Glycerol-3-phosphate dehydrogenase [NAD(+)], cytoplasmic (Gpd1, P13707); Glycerol-3-phosphate dehydrogenase [NAD(+)], cytoplasmic (Gpd1, Q5DTS5); 1-Acyl-sn-glycerol-3-phosphate acyltransferase epsilon (Agpat5, Q9D1E8); 1-acyl-sn-glycerol-3-phosphate acyltransferase epsilon (Agpat5, Q8CGN6); Phosphatidate cytidylyltransferase 2 (Cds2, Q99L43); Phosphatidate cytidylyltransferase 2 (Cds2, Q6NSU1); CDP-diacylglycerol--glycerol-3-phosphate 3-phosphatidyltransferase, mitochondrial (Pgs1, Q8BHF7); CDP-diacylglycerol--glycerol-3-phosphate 3-phosphatidyltransferase, mitochondrial (Pgs1, Q8R4R7); Phosphatidylglycerophosphatase and protein-tyrosine phosphatase 1 (Ptpmt1, Q66GT5); Phosphatidylglycerophosphatase and protein-tyrosine phosphatase 1 (Ptpmt1, Q9D622); Glycerol-3-phosphate acyltransferase; Cardiolipin synthase

Genes in the diagram
Gpam, Crls1

Metabolites
CDP-DG(i-12:0/i-15:0); Coenzyme A; Cytidine monophosphate; Cytidine triphosphate; Dihydroxyacetone phosphate; Glycerol 3-phosphate; Hydrogen Ion; Isododecanoyl-CoA; Isopentadecanoyl-CoA; LysoPA(i-12:0/0:0); NAD; NADH; PA(i-12:0/i-15:0); PG(16:0/16:0); PGP(i-12:0/i-15:0); Phosphate; Pyrophosphate; Water